One subsystem of Path2Models BMID000000140994, a genome-scale metabolic model of Streptococcus oralis (strain Uo5): 1 reaction and 1 gene.
The model assigns no subsystems; reactions are grouped by the KEGG pathway of their KEGG reaction, so a group may be only a fragment of its pathway. Arrows are two-way because the pipeline did not curate directions.

- H2O + hydrogen phosphonatoacetate(2-) <=> H(+) + acetate + phosphate in the intracellular. Phosphonoacetate phosphonohydrolase (EC 3.11.1.2), encoded by SOR_1456.

Subsystem: Phosphonate and phosphinate metabolism